EMBL GEMs Marinospirillum alkaliphilum DSM 21637: Arginine and proline metabolism
Organism: Marinospirillum alkaliphilum DSM 21637
32 reactions and 27 genes.
The model file names no subsystems; reactions are grouped by the subsystem or pathway that their identifiers have in BiGG, VMH, KEGG or MetaCyc, so a group may be only a fragment of its pathway.

1. Acetylornithine deacetylase, EC 3.5.1.16
   N2-Acetyl-L-ornithine + H2O → Acetate + Ornithine  (cytosol)

2. Ornithine carbamoyltransferase, EC 2.1.3.3
   Carbamoyl phosphate + Ornithine ⇌ L-Citrulline + H+ + Phosphate  (cytosol)
   Genes: WP_072324775.1

3. Argininosuccinate synthase, EC 6.3.4.5
   L-Aspartate + ATP + L-Citrulline → AMP + N(omega)-(L-Arginino)succinate + H+ + Diphosphate  (cytosol)
   Genes: WP_072324780.1

4. Argininosuccinate lyase, EC 4.3.2.1
   N(omega)-(L-Arginino)succinate ⇌ L-Arginine + Fumarate  (cytosol)
   Genes: WP_072326426.1

5. Arginine decarboxylase, EC 4.1.1.19
   L-Arginine + H+ → Agmatine + CO2  (cytosol)
   Genes: WP_072324576.1 or WP_072325820.1

6. L Arginine pyruvate transaminase, EC 2.6.1.84
   L-Arginine + Pyruvate ⇌ L-Alanine + 2-Oxoarginine  (cytosol)

7. Oxoarginine decarboxylase, EC 4.1.1.75
   H+ + 2-Oxoarginine → CO2 + 4-Guanidinobutanal  (cytosol)

8. 4 Guanidinobutanoate, EC 1.2.1.54
   H2O + NAD+ + 4-Guanidinobutanal → 2 H+ + NADH + 4 Guanidinobutanoate  (cytosol)
   Genes: WP_072324650.1

9. 4-Guanidinobutanoate amidinohydrolase, EC 3.5.3.7
   H2O + 4 Guanidinobutanoate → 4-Aminobutanoate + Urea  (cytosol)

10. 4-aminobutyrate transaminase, EC 2.6.1.19
   4-Aminobutanoate + 2-Oxoglutarate → L-Glutamate + Succinic semialdehyde  (cytosol)
   Genes: WP_072324776.1 or WP_072325651.1

11. N-acetylglutamate synthase, EC 2.3.1.1
   Acetyl-CoA + L-Glutamate → N-Acetyl-L-glutamate + CoA + H+  (cytosol)
   Genes: WP_072324529.1 or WP_072325296.1

12. Acetylglutamate kinase, EC 2.7.2.8
   N-Acetyl-L-glutamate + ATP → N-Acetyl-L-glutamyl 5-phosphate + ADP  (cytosol)
   Genes: WP_072325537.1

13. N-acetyl-g-glutamyl-phosphate reductase, EC 1.2.1.38
   N-Acetyl-L-glutamate 5-semialdehyde + NADP+ + Phosphate ⇌ N-Acetyl-L-glutamyl 5-phosphate + H+ + NADPH  (cytosol)
   Genes: WP_072325812.1

14. Acetylornithine transaminase, EC 2.6.1.11
   N2-Acetyl-L-ornithine + 2-Oxoglutarate ⇌ N-Acetyl-L-glutamate 5-semialdehyde + L-Glutamate  (cytosol)
   Genes: WP_072324776.1

15. Glutamate 5-kinase, EC 2.7.2.11
   ATP + L-Glutamate → ADP + L-Glutamate 5-phosphate  (cytosol)
   Genes: WP_072326342.1

16. Glutamate-5-semialdehyde dehydrogenase, EC 1.2.1.41
   L-Glutamate 5-phosphate + H+ + NADPH → L-Glutamate 5-semialdehyde + NADP+ + Phosphate  (cytosol)
   Genes: WP_072326637.1

17. 2-keto-4-methylthiobutyrate transamination, EC 2.6.1.5, 2.6.1.57
   L-Glutamate + 2-keto-4-methylthiobutyrate → 2-Oxoglutarate + L-Methionine  (cytosol)
   Genes: WP_072324665.1

18. Ornithine transaminase, EC 2.6.1.13
   2-Oxoglutarate + Ornithine → L-Glutamate + L-Glutamate 5-semialdehyde  (cytosol)
   Genes: WP_072324776.1

19. Succinate-semialdehyde dehydrogenase (NAD), EC 1.2.1.24
   H2O + NAD+ + Succinic semialdehyde → 2 H+ + NADH + Succinate  (cytosol)
   Genes: WP_072324573.1 or WP_072326201.1

20. Succinate-semialdehyde dehydrogenase (NADP), EC 1.2.1.79
   H2O + NADP+ + Succinic semialdehyde → 2 H+ + NADPH + Succinate  (cytosol)
   Genes: WP_072324573.1

21. Adenosylmethionine decarboxylase, EC 4.1.1.50
   S-Adenosyl-L-methionine + H+ → S-Adenosylmethioninamine + CO2  (cytosol)

22. Spermidine synthase, EC 2.5.1.16
   S-Adenosylmethioninamine + Putrescine → 5-Methylthioadenosine + H+ + Spermidine  (cytosol)

23. 5  methylthioadenosine phosphorylase, EC 2.4.2.28
   5-Methylthioadenosine + Phosphate → Adenine + 5-Methylthio-5-deoxy-D-ribose 1-phosphate  (cytosol)
   Genes: WP_072324678.1

24. 5-methylthioribose-1-phosphate isomerase, EC 5.3.1.23
   5-Methylthio-5-deoxy-D-ribose 1-phosphate ⇌ 5-Methylthio-5-deoxy-D-ribulose 1-phosphate  (cytosol)
   Genes: WP_072327214.1 or WP_084661804.1

25. 5-Methylthio-5-deoxy-D-ribulose 1-phosphate dehydratase, EC 4.2.1.109
   5-Methylthio-5-deoxy-D-ribulose 1-phosphate → H2O + 2,3-diketo-5-methylthio-1-phosphopentane  (cytosol)

26. 2,3-diketo-5-methylthio-1-phosphopentane degradation reaction
   3 H2O + 2 NAD+ + 2,3-diketo-5-methylthio-1-phosphopentane → Formate + 4 H+ + 2 NADH + Phosphate + 2-keto-4-methylthiobutyrate  (cytosol)

27. Aminopeptidase (pro-gly)
   H2O + L-Prolinylglycine → Glycine + L-Proline  (cytosol)
   Genes: WP_072325043.1 or WP_072325077.1

28. Proline dehydrogenase, EC 1.5.99.8
   FAD + L-Proline → 1-Pyrroline-5-carboxylate + FADH2 + H+  (cytosol)
   Genes: WP_072324306.1 or WP_072327128.1

29. 1-pyrroline-5-carboxylate dehydrogenase, EC 1.5.1.12
   1-Pyrroline-5-carboxylate + 2 H2O + NAD+ → L-Glutamate + H+ + NADH  (cytosol)
   Genes: WP_072324306.1 or WP_072327128.1

30. Pyrroline-5-carboxylate reductase, EC 1.5.1.2
   1-Pyrroline-5-carboxylate + 2 H+ + NADPH → NADP+ + L-Proline  (cytosol)
   Genes: WP_072325784.1

31. Arginine decarboxylase, EC 4.1.1.19
   L-Arginine + H+ → Agmatine + CO2  (periplasm)
   Genes: WP_072325820.1

32. Carbamoyl-phosphate synthase (glutamine-hydrolysing), EC 6.3.5.5
   2 ATP + L-Glutamine + H2O + Bicarbonate → 2 ADP + Carbamoyl phosphate + L-Glutamate + 2 H+ + Phosphate  (cytosol)
   Genes: WP_072326459.1 or WP_072326460.1 or (WP_072326459.1 and WP_072326460.1)